Organism: Homo sapiens
Category: Metabolic

Description:
A triglyceride (TG, triacylglycerol, TAG, or triacylglyceride) is an ester derived from glycerol and three fatty acids. Triglycerides are the main constituents of body fat in humans and other animals, as well as vegetable fat. They are also present in the blood to enable the bidirectional transference of adipose fat and blood glucose from the liver, and are a major component of human skin oils. (Wikipedia) De novo biosynthesis of triglycerides is also known as the phosphatidic acid pathway, and it is mainly associated with the liver and adipose tissue. All membrane-localized enzymes are coloured dark green in the image. First, dihydroxyacetone phosphate (or glycerone phosphate) from glycolysis is used by the cytosolic enzyme glycerol-3-phosphate dehydrogenase [NAD(+)] to synthesize sn-glycerol 3-phosphate. Second, the mitochondrial outer membrane enzyme glycerol-3-phosphate acyltransferase esterifies an acyl-group to the sn-1 position of sn-glycerol 3-phosphate to form 1-acyl-sn-glycerol 3-phosphate (lysophosphatidic acid or LPA). The next three steps are localized to the endoplasmic reticulum membrane. The enzyme 1-acyl-sn-glycerol-3-phosphate acyltransferase converts LPA into phosphatidic acid (1,2-diacyl-sn-glycerol 3-phosphate) by esterifying an acyl-group to the sn-2 position of the glycerol backbone. Next, magnesium-dependent phosphatidate phosphatase catalyzes the conversion of phosphatidic acid into diacylglycerol. Last, the enzyme diacylglycerol O-acyltransferase synthesizes triacylglycerol from diacylglycerol and a fatty acyl-CoA.

Reactions:
1. NADH + Dihydroxyacetone phosphate + Hydrogen Ion => NAD + Glycerol 3-phosphate; catalyst: Glycerol-3-phosphate dehydrogenase [NAD(+)], cytoplasmic (GPD1)
2. alpha-Linolenoyl-CoA + Glycerol 3-phosphate => Coenzyme A + LPA(18:3(9Z,12Z,15Z)/0:0); catalyst: Glycerol-3-phosphate acyltransferase 1, mitochondrial (GPAM)
3. LPA(18:3(9Z,12Z,15Z)/0:0) + Stearidonoyl-CoA => Coenzyme A + PA(18:3(9Z,12Z,15Z)/18:4(6Z,9Z,12Z,15Z)); catalyst: 1-acyl-sn-glycerol-3-phosphate acyltransferase alpha (AGPAT1)
4. Water + PA(18:3(9Z,12Z,15Z)/18:4(6Z,9Z,12Z,15Z)) => DG(18:3(9Z,12Z,15Z)/18:4(6Z,9Z,12Z,15Z)/0:0) + Phosphate; catalyst: Phosphatidate phosphatase LPIN1 (LPIN1)
5. DG(18:3(9Z,12Z,15Z)/18:4(6Z,9Z,12Z,15Z)/0:0) + Stearidonoyl-CoA => Coenzyme A + TG(18:3(9Z,12Z,15Z)/18:4(6Z,9Z,12Z,15Z)/18:4(6Z,9Z,12Z,15Z)); catalyst: Diacylglycerol O-acyltransferase 1 (DGAT1)

Linked pathways:
Glycolysis via Dihydroxyacetone phosphate

Proteins:
Glycerol-3-phosphate acyltransferase 1, mitochondrial (GPAM, Q9HCL2); Glycerol-3-phosphate dehydrogenase [NAD(+)], cytoplasmic (GPD1, P21695); 1-acyl-sn-glycerol-3-phosphate acyltransferase alpha (AGPAT1, Q99943); Diacylglycerol O-acyltransferase 1 (DGAT1, O75907); Phosphatidate phosphatase LPIN1 (LPIN1, Q14693)

Metabolites:
Coenzyme A; DG(18:3(9Z,12Z,15Z)/18:4(6Z,9Z,12Z,15Z)/0:0); Dihydroxyacetone phosphate; Glycerol 3-phosphate; Hydrogen Ion; LPA(18:3(9Z,12Z,15Z)/0:0); NAD; NADH; PA(18:3(9Z,12Z,15Z)/18:4(6Z,9Z,12Z,15Z)); Phosphate; Stearidonoyl-CoA; TG(18:3(9Z,12Z,15Z)/18:4(6Z,9Z,12Z,15Z)/18:4(6Z,9Z,12Z,15Z)); Water; alpha-Linolenoyl-CoA

References:
PMID 18238778, PMID 21873652, PMID 16214399, PMID 8944226, PMID 24549054, PMID 7772607, PMID 14702039, PMID 17974005

Pathway: De Novo Triacylglycerol Biosynthesis TG(18:3(9Z,12Z,15Z)/18:4(6Z,9Z,12Z,15Z)/18:4(6Z,9Z,12Z,15Z)) (SMP0025739, PW026614)